AGORA2 Clostridium bifermentans ATCC 19299: Aminosugar metabolism
Organism: Clostridium bifermentans ATCC 19299
16 reactions and 21 genes.

- N,N-diacetylchitobiose + H2O <-> 2 N-acetyl-D-glucosamine in the cytosol. Hexosaminidase (EC 3.2.1.52), encoded by g.208271.CDS.2886. MetaNetX MNXR5635.
- CDPglucose -> CDP-4-dehydro-6-deoxy-D-glucose + H2O in the cytosol. CDPglucose 4,6-hydro-lyase (EC 4.2.1.45), encoded by g.208271.CDS.750. MetaNetX MNXR15051.
- N-acetylneuraminate + CTP -> CMP-N-acetyl-beta-neuraminate(2-) + Diphosphate in the cytosol. CMP Sialic Acid Synthase (EC 2.7.7.43), encoded by g.208271.CDS.2675. MetaNetX MNXR68555.
- ATP + D-Glucosamine -> ADP + D-Glucosamine 6-phosphate + H+ in the cytosol. Hexokinase (D-Glucosamine:ATP) (EC 2.7.1.1, 2.7.1.8), encoded by g.208271.CDS.668. Rhea 10951; KEGG R01961; MetaNetX MNXR100613.
- D-Glucosamine 6-phosphate + H2O -> D-Fructose 6-phosphate + Ammonium in the cytosol. Glucosamine-6-Phosphate Deaminase (EC 3.5.99.6), encoded by g.208271.CDS.241. Rhea 12175; KEGG R00765; MetaNetX MNXR99905.
- D-Fructose 6-phosphate + L-glutamine -> D-Glucosamine 6-phosphate + L-glutamate in the cytosol. Glutamine-Fructose-6-Phosphate Transaminase (EC 2.6.1.16), encoded by g.208271.CDS.215. MetaNetX MNXR100107.
- N-acetyl-D-glucosamine 6-phosphate(2-) <-> N-Acetyl-D-glucosamine 1-phosphate in the cytosol. Phosphoacetylglucosamine Mutase (EC 5.4.2.3), encoded by g.208271.CDS.1303. MetaNetX MNXR95250.
- N-Acetyl-D-glucosamine 1-phosphate + H+ + UTP -> Diphosphate + UDP-N-acetyl-alpha-D-glucosamine(2-) in the cytosol. UDP-N-Acetylglucosamine Diphosphorylase (EC 2.7.7.23), encoded by ((g.208271.CDS.2526 or g.208271.CDS.2716) and (g.208271.CDS.2526 or g.208271.CDS.2716)) or g.208271.CDS.493. MetaNetX MNXR105033.
- UDP-N-acetyl-alpha-D-glucosamine(2-) <-> UDP-N-acetyl-D-mannosamine in the cytosol. UDP-N-acetylglucosamine 2-epimerase (EC 5.1.3.14), encoded by g.208271.CDS.202. MetaNetX MNXR55976.
- UDP-N-acetyl-D-mannosamine + Undecaprenyl diphospho N-acetyl-glucosamine <-> N-Acetyl-beta-D-mannosaminyl-1,4-N-acetyl-D- glucosaminyldiphosphoundecaprenol + H+ + UDP in the cytosol. beta-1,4-N-acetylmannosaminyltransferase (EC 2.4.1.187), no gene assigned. MetaNetX MNXR71097.
- H2O + UDP-N-acetyl-alpha-D-glucosamine(2-) <-> N-acetyl-D-mannosamine + H+ + UDP in the cytosol. UDP-N-acetyl-D-glucosamine 2-epimerase (Hydrolysis) (EC 3.2.1.183, 5.1.3.14, 5.1.3.7), encoded by g.208271.CDS.202. KEGG R00414; MetaNetX MNXR105025.
- N-acetyl-D-mannosamine + ATP -> N-acetyl-D-mannosamine 6-phosphate(2-) + ADP + H+ in the cytosol. N-Acetyl-D-Mannosamine Kinase (EC 2.7.1.60), encoded by g.208271.CDS.531 or g.208271.CDS.1350. Rhea 25256; KEGG R02705; MetaNetX MNXR95805.
- N-acetyl-D-mannosamine 6-phosphate(2-) <-> N-acetyl-D-glucosamine 6-phosphate(2-) in the cytosol. N-acetylmannosamine 6-phosphate epimerase (EC 5.1.3.9), encoded by g.208271.CDS.3395. MetaNetX MNXR81674.
- N-acetyl-D-glucosamine 6-phosphate(2-) + H2O -> Acetate + D-Glucosamine 6-phosphate in the cytosol. N-Acetylglucosamine-6-Phosphate Deacetylase (EC 3.5.1.25), encoded by g.208271.CDS.416. Rhea 22939; KEGG R02059; MetaNetX MNXR95528.
- UDP-N-acetyl-alpha-D-glucosamine(2-) <-> UDP-N-acetyl-D-galactosamine(2-) in the cytosol. UDP-N-Acetylglucosamine 4-Epimerase (EC 5.1.3.7), encoded by g.208271.CDS.2193 or g.208271.CDS.1891. MetaNetX MNXR55978.
- Phosphoenolpyruvate + UDP-N-acetyl-alpha-D-glucosamine(2-) <-> phosphate + UDP-N-acetyl-3-O-(1-carboxyvinyl)-D-glucosamine in the cytosol. UDP-N-acetylglucosamine 1-carboxyvinyltransferase (EC 2.5.1.7), encoded by g.208271.CDS.2313 or g.208271.CDS.2276 or g.208271.CDS.593 or g.208271.CDS.568. MetaNetX MNXR55980.

Genes: g.208271.CDS.1303, g.208271.CDS.416, g.208271.CDS.2886, g.208271.CDS.3395, g.208271.CDS.531, g.208271.CDS.1350, g.208271.CDS.750, g.208271.CDS.2675, g.208271.CDS.241, g.208271.CDS.215, g.208271.CDS.668, g.208271.CDS.202, g.208271.CDS.2193, g.208271.CDS.1891, g.208271.CDS.2313, g.208271.CDS.2276, g.208271.CDS.593, g.208271.CDS.568, g.208271.CDS.2526, g.208271.CDS.2716, g.208271.CDS.493